Cardiolipin Biosynthesis CL(i-15:0/i-17:0/19:0/25:0) (PW550075)

Organism: Mus musculus
Category: Metabolic
Propagated by homology from PW477789

Reactions among these elements:
1. Dihydroxyacetone phosphate + NADH => Glycerol 3-phosphate + NAD; enzyme: Glycerol-3-phosphate dehydrogenase [NAD(+)], cytoplasmic (Gpd1)
2. Isopentadecanoyl-CoA + Glycerol 3-phosphate => Coenzyme A + LysoPA(i-15:0/0:0); enzyme: Glycerol-3-phosphate acyltransferase

Proteins:
Glycerol-3-phosphate dehydrogenase [NAD(+)], cytoplasmic (Gpd1, P13707); Glycerol-3-phosphate dehydrogenase [NAD(+)], cytoplasmic (Gpd1, Q5DTS5); 1-Acyl-sn-glycerol-3-phosphate acyltransferase epsilon (Agpat5, Q9D1E8); 1-acyl-sn-glycerol-3-phosphate acyltransferase epsilon (Agpat5, Q8CGN6); Phosphatidate cytidylyltransferase 2 (Cds2, Q99L43); Phosphatidate cytidylyltransferase 2 (Cds2, Q6NSU1); CDP-diacylglycerol--glycerol-3-phosphate 3-phosphatidyltransferase, mitochondrial (Pgs1, Q8BHF7); CDP-diacylglycerol--glycerol-3-phosphate 3-phosphatidyltransferase, mitochondrial (Pgs1, Q8R4R7); Phosphatidylglycerophosphatase and protein-tyrosine phosphatase 1 (Ptpmt1, Q66GT5); Phosphatidylglycerophosphatase and protein-tyrosine phosphatase 1 (Ptpmt1, Q9D622); Glycerol-3-phosphate acyltransferase; Cardiolipin synthase

Genes in the diagram:
Gpam, Crls1

Metabolites:
CDP-DG(i-15:0/i-17:0); Coenzyme A; Cytidine monophosphate; Cytidine triphosphate; Dihydroxyacetone phosphate; Glycerol 3-phosphate; Hydrogen Ion; Isoheptadecanoyl-CoA; Isopentadecanoyl-CoA; LysoPA(i-15:0/0:0); NAD; NADH; PA(i-15:0/i-17:0); PG(16:0/16:0); Phosphate; Pyrophosphate; Water

Description:
Cardiolipin (CL) is an important component of the inner mitochondrial membrane where it constitutes about 20% of the total lipid composition. It is essential for the optimal function of numerous enzymes that are involved in mitochondrial energy metabolism (Wikipedia). Cardiolipin biosynthesis occurs mainly in the mitochondria, but there also exists an alternative synthesis route for CDP-diacylglycerol that takes place in the endoplasmic reticulum. This second route may supplement this pathway. All membrane-localized enzymes are coloured dark green in the image. First, dihydroxyacetone phosphate (or glycerone phosphate) from glycolysis is used by the cytosolic enzyme glycerol-3-phosphate dehydrogenase [NAD(+)] to synthesize sn-glycerol 3-phosphate. Second, the mitochondrial outer membrane enzyme glycerol-3-phosphate acyltransferase esterifies an acyl-group to the sn-1 position of sn-glycerol 3-phosphate to form 1-acyl-sn-glycerol 3-phosphate (lysophosphatidic acid or LPA). Third, the enzyme 1-acyl-sn-glycerol-3-phosphate acyltransferase converts LPA into phosphatidic acid (PA or 1,2-diacyl-sn-glycerol 3-phosphate) by esterifying an acyl-group to the sn-2 position of the glycerol backbone. PA is then transferred to the inner mitochondrial membrane to continue cardiolipin synthesis. Fourth, magnesium-dependent phosphatidate cytidylyltransferase catalyzes the conversion of PA into CDP-diacylglycerol. Fifth, CDP-diacylglycerol--glycerol-3-phosphate 3-phosphatidyltransferase synthesizes phosphatidylglycerophosphate (PGP). Sixth, phosphatidylglycerophosphatase and protein-tyrosine phosphatase dephosphorylates PGP to form phosphatidylglycerol (PG). Last, cardiolipin synthase catalyzes the synthesis of cardiolipin by transferring a phosphatidyl group from a second CDP-diacylglycerol to PG. It requires a divalent metal cation cofactor.